L-aspartate degradation II (aerobic) in an organism or community that the file does not name
Subsystem of MAGs_co_8030 (ParkinsonLab/ChickenGIT_modeling), a genome-scale metabolic model of an organism or community that the file does not name. It holds 3 reactions and 1 gene.

- NH3 + ATP + L-Glutamate -> H+ + ADP + Phosphate + L-Glutamine in the cytosol. L-Glutamate:ammonia ligase (ADP-forming) (EC 6.3.1.2), encoded by MAGs_co_8030_fna88_5474_4161.
- NH3 + ATP + Undecaprenyl-diphospho-N-acetylmuramoyl-(N-acetylglucosamine)-L-alanyl-D-glutamyl-L-lysyl-D-alanyl-D-alanine -> H+ + ADP + Phosphate + Undecaprenyl-diphospho-N-acetylmuramoyl-(N-acetylglucosamine)-L-alanyl-D-glutaminyl-L-lysyl-D-alanyl-D-alanine in the cytosol. glutamine synthetase, putative (EC 6.3.1.2), encoded by MAGs_co_8030_fna88_5474_4161.
- NH3 + ATP + Undecaprenyl-diphospho-N-acetylmuramoyl--N-acetylglucosamine-L-ala-D-glu-meso-2-6-diaminopimeloyl-D-ala-D-ala -> H+ + ADP + Phosphate + Undecaprenyl-diphospho-N-acetylmuramoyl-(N-acetylglucosamine)-L-alanyl-D-glutaminyl-meso-2,6-diaminopimeloyl-D-alanyl-D-alanine in the cytosol. glutamine synthetase, putative (EC 6.3.1.2), encoded by MAGs_co_8030_fna88_5474_4161.